Model Exported from COBRA Toolbox (hongzhonglu/yeast_GEM_multi_omics_analysis): Pyruvate metabolism
Organism: Saccharomyces cerevisiae S288C
10 reactions and 14 genes.

reaction | equation | compartment | EC | gene rule | PMID
acetyl-CoA synthetase | acetate + ATP + coenzyme A -> acetyl-CoA + AMP + diphosphate | cytoplasm | - | ACS1 [YAL054C] or ACS2 [YLR153C] | -
acetyl-CoA synthetase nuclear | acetate + ATP + coenzyme A -> acetyl-CoA + AMP + diphosphate | cytoplasm | - | ACS2 [YLR153C] | -
aldehyde dehydrogenase (acetylaldehyde, NADP) | acetaldehyde + H2O + NADP(+) -> acetate + 2 H+ + NADPH | cytoplasm | - | ALD5 [YER073W] or ALD4 [YOR374W] | -
hydroxyacylglutathione hydrolase | (R)-S-lactoylglutathione + H2O -> (R)-lactate + glutathione + H+ | cytoplasm | - | GLO2 [YDR272W] | -
L-lactaldehyde:NADP+ 1-oxidoreductase | H+ + methylglyoxal + NADPH -> (S)-lactaldehyde + NADP(+) | cytoplasm | - | GRE3 [YHR104W] or GRE2 [YOL151W] | -
lactaldehyde dehydrogenase | (S)-lactaldehyde + H2O + NAD -> (S)-lactate + 2 H+ + NADH | cytoplasm | - | GRE2 [YOL151W] | -
malic enzyme (NADP) | (S)-malate + NADP(+) -> carbon dioxide + NADPH + pyruvate | cytoplasm | - | MAE1 [YKL029C] | -
(R)-2-hydroxyglutarate:pyruvate oxidoreductase | pyruvate + 2-hydroxyglutarate -> (R)-lactate + 2-oxoglutarate | cytoplasm | - | DLD2 [YDL178W] or DLD3 [YEL071W] | -
homocitrate synthase | 2-oxoglutarate + acetyl-CoA + H2O -> coenzyme A + H+ + homocitrate | cytoplasm | - | LYS21 [YDL131W] or LYS20 [YDL182W] | -
pyruvate carboxylase | ATP + bicarbonate + pyruvate -> ADP + H+ + oxaloacetate + phosphate | cytoplasm | - | PYC2 [YBR218C] or PYC1 [YGL062W] | -

Genes: ACS1, ACS2, ALD5, ALD4, GLO2, GRE3, GRE2, MAE1, PYC2, PYC1, LYS21, LYS20, DLD2, DLD3